# Biosynthesis of amino acids - Streptomyces cyaneochromogenes
KEGG pathway scya01230
Organism: Streptomyces cyaneochromogenes (Prokaryotes > Bacteria > Actinomycetota > Streptomyces)
Genes are placed on KEGG's reference pathway by orthology. The organism may not use every step.
Class: Pathway map

This map presents a modular architecture of the biosynthesis pathways of twenty amino acids, which may be viewed as consisting of the core part and its extensions. The core part is the KEGG module for conversion of three-carbon compounds from glyceraldehyde-3P to pyruvate, together with the pathways around serine and glycine. This KEGG module is the most conserved one in the KEGG MODULE database and is found in almost all the completely sequenced genomes. The extensions are the pathways containing the reaction modules RM001, RM033, RM032, and RM002 for biosynthesis of branched-chain amino acids (left) and basic amino acids (bottom), and the pathways for biosynthesis of histidine and aromatic amino acids (top right). It is interesting to note that the so-called essential amino acids that cannot be synthesized in human and other organisms generally appear in these extensions. Furthermore, the bottom extension of basic amino acids appears to be most divergent containing multiple pathways for lysine biosynthesis and multiple gene sets for arginine biosynthesis.

Valine/isoleucine biosynthesis, pyruvate => valine / 2-oxobutanoate => isoleucine (module M00019, complete in this genome):
1. Pyruvate => (S)-2-Acetolactate. (S)-2-Acetolactate + CO2 <=> 2 Pyruvate (R00226, EC 2.2.1.6). Catalysed by acetolactate synthase I/II/III large subunit: EJ357_16725, EJ357_32455; acetolactate synthase I/III small subunit: ilvN (EJ357_32460).
2. (S)-2-Acetolactate <=> 3-Hydroxy-3-methyl-2-oxobutanoic acid (R05071, EC 1.1.1.86). Catalysed by ketol-acid reductoisomerase: ilvC (EJ357_32465).
3. 3-Hydroxy-3-methyl-2-oxobutanoic acid => (R)-2,3-Dihydroxy-3-methylbutanoate. (R)-2,3-Dihydroxy-3-methylbutanoate + NADP+ <=> 3-Hydroxy-3-methyl-2-oxobutanoic acid + NADPH + H+ (R04440, EC 1.1.1.86). Catalysed by ketol-acid reductoisomerase: ilvC.
  Alternative to steps 2-3: (S)-2-Acetolactate => (R)-2,3-Dihydroxy-3-methylbutanoate. (R)-2,3-Dihydroxy-3-methylbutanoate + NADP+ <=> (S)-2-Acetolactate + NADPH + H+ (R04439, EC 1.1.1.86). Catalysed by ketol-acid reductoisomerase: ilvC.
4. (R)-2,3-Dihydroxy-3-methylbutanoate => 3-Methyl-2-oxobutanoic acid. (R)-2,3-Dihydroxy-3-methylbutanoate <=> 3-Methyl-2-oxobutanoic acid + H2O (R04441, EC 4.2.1.9). Catalysed by dihydroxy-acid dehydratase: EJ357_26345.
5. 3-Methyl-2-oxobutanoic acid <=> L-Valine. L-Valine + 2-Oxoglutarate <=> 3-Methyl-2-oxobutanoic acid + L-Glutamate (R01214, EC 2.6.1.42). Catalysed by branched-chain amino acid aminotransferase: EJ357_08530, EJ357_32545.
6. New starting compound: 2-Oxobutanoate => (S)-2-Aceto-2-hydroxybutanoate. Pyruvate + 2-Oxobutanoate <=> (S)-2-Aceto-2-hydroxybutanoate + CO2 (R08648, EC 2.2.1.6). Catalysed by acetolactate synthase I/II/III large subunit: EJ357_16725, EJ357_32455; acetolactate synthase I/III small subunit: ilvN.
7. (S)-2-Aceto-2-hydroxybutanoate <=> (R)-3-Hydroxy-3-methyl-2-oxopentanoate (R05069, EC 1.1.1.86). Catalysed by ketol-acid reductoisomerase: ilvC.
8. (R)-3-Hydroxy-3-methyl-2-oxopentanoate => (R)-2,3-Dihydroxy-3-methylpentanoate. (R)-2,3-Dihydroxy-3-methylpentanoate + NADP+ <=> (R)-3-Hydroxy-3-methyl-2-oxopentanoate + NADPH + H+ (R05068, EC 1.1.1.86). Catalysed by ketol-acid reductoisomerase: ilvC.
9. (R)-2,3-Dihydroxy-3-methylpentanoate => (S)-3-Methyl-2-oxopentanoic acid. (R)-2,3-Dihydroxy-3-methylpentanoate <=> (S)-3-Methyl-2-oxopentanoic acid + H2O (R05070, EC 4.2.1.9). Catalysed by dihydroxy-acid dehydratase: EJ357_26345.
10. (S)-3-Methyl-2-oxopentanoic acid <=> L-Isoleucine. L-Isoleucine + 2-Oxoglutarate <=> (S)-3-Methyl-2-oxopentanoic acid + L-Glutamate (R02199, EC 2.6.1.42). Catalysed by branched-chain amino acid aminotransferase: EJ357_08530, EJ357_32545.

Lysine biosynthesis, succinyl-DAP pathway, aspartate => lysine (module M00016, complete in this genome):
1. L-Aspartate => 4-Phospho-L-aspartate. ATP + L-Aspartate <=> ADP + 4-Phospho-L-aspartate (R00480, EC 2.7.2.4). Catalysed by aspartate kinase: EJ357_25520.
2. 4-Phospho-L-aspartate => L-Aspartate 4-semialdehyde. L-Aspartate 4-semialdehyde + Orthophosphate + NADP+ <=> 4-Phospho-L-aspartate + NADPH + H+ (R02291, EC 1.2.1.11). Catalysed by aspartate-semialdehyde dehydrogenase: EJ357_15945, EJ357_25525.
3. L-Aspartate 4-semialdehyde => (2S,4S)-4-Hydroxy-2,3,4,5-tetrahydrodipicolinate. L-Aspartate 4-semialdehyde + Pyruvate <=> (2S,4S)-4-Hydroxy-2,3,4,5-tetrahydrodipicolinate + H2O (R10147, EC 4.3.3.7). Catalysed by 4-hydroxy-tetrahydrodipicolinate synthase: EJ357_10900, dapA (EJ357_11040), EJ357_15110, EJ357_29825, dapA (EJ357_33875).
4. (2S,4S)-4-Hydroxy-2,3,4,5-tetrahydrodipicolinate => 2,3,4,5-Tetrahydrodipicolinate. 2,3,4,5-Tetrahydrodipicolinate + NAD+ + H2O <=> (2S,4S)-4-Hydroxy-2,3,4,5-tetrahydrodipicolinate + NADH + H+ (R04198, EC 1.17.1.8). Catalysed by 4-hydroxy-tetrahydrodipicolinate reductase: EJ357_33850. Alternatively: 2,3,4,5-Tetrahydrodipicolinate + NADP+ + H2O <=> (2S,4S)-4-Hydroxy-2,3,4,5-tetrahydrodipicolinate + NADPH + H+ (R04199, EC 1.17.1.8). Catalysed by 4-hydroxy-tetrahydrodipicolinate reductase: EJ357_33850.
5. 2,3,4,5-Tetrahydrodipicolinate => N-Succinyl-2-L-amino-6-oxoheptanedioate. Succinyl-CoA + 2,3,4,5-Tetrahydrodipicolinate + H2O <=> CoA + N-Succinyl-2-L-amino-6-oxoheptanedioate (R04365, EC 2.3.1.117). Catalysed by 2,3,4,5-tetrahydropyridine-2,6-dicarboxylate N-succinyltransferase: dapD (EJ357_11060).
6. N-Succinyl-2-L-amino-6-oxoheptanedioate => N-Succinyl-LL-2,6-diaminoheptanedioate. N-Succinyl-LL-2,6-diaminoheptanedioate + 2-Oxoglutarate <=> N-Succinyl-2-L-amino-6-oxoheptanedioate + L-Glutamate (R04475, EC 2.6.1.17). Catalysed by acetylornithine/N-succinyldiaminopimelate aminotransferase: EJ357_08740; N-succinyldiaminopimelate aminotransferase: dapC (EJ357_25235).
7. N-Succinyl-LL-2,6-diaminoheptanedioate => LL-2,6-Diaminoheptanedioate. N-Succinyl-LL-2,6-diaminoheptanedioate + H2O <=> Succinate + LL-2,6-Diaminoheptanedioate (R02734, EC 3.5.1.18). Catalysed by succinyl-diaminopimelate desuccinylase: EJ357_30325, EJ357_43235.
8. LL-2,6-Diaminoheptanedioate <=> meso-2,6-Diaminoheptanedioate (R02735, EC 5.1.1.7). Catalysed by diaminopimelate epimerase: EJ357_34155.
9. meso-2,6-Diaminoheptanedioate => L-Lysine. meso-2,6-Diaminoheptanedioate <=> L-Lysine + CO2 (R00451, EC 4.1.1.20). Catalysed by diaminopimelate decarboxylase: EJ357_02855, lysA (EJ357_07510), EJ357_18515, lysA (EJ357_31500), EJ357_39455, EJ357_41655.

Methionine biosynthesis, aspartate => homoserine => methionine (module M00017, complete in this genome):
1. L-Aspartate => 4-Phospho-L-aspartate. Reaction R00480 (EJ357_25520), as in step 1 of module M00016.
2. 4-Phospho-L-aspartate => L-Aspartate 4-semialdehyde. Reaction R02291 (EJ357_15945, EJ357_25525), as in step 2 of module M00016.
3. L-Aspartate 4-semialdehyde => L-Homoserine. L-Homoserine + NAD+ <=> L-Aspartate 4-semialdehyde + NADH + H+ (R01773, EC 1.1.1.3). Catalysed by homoserine dehydrogenase: EJ357_31505. Alternatively: L-Homoserine + NADP+ <=> L-Aspartate 4-semialdehyde + NADPH + H+ (R01775, EC 1.1.1.3). Catalysed by homoserine dehydrogenase: EJ357_31505.
4. L-Homoserine => O-Succinyl-L-homoserine. Succinyl-CoA + L-Homoserine <=> CoA + O-Succinyl-L-homoserine (R01777, EC 2.3.1.46). Catalysed by homoserine O-acetyltransferase/O-succinyltransferase: EJ357_43935.
5. O-Succinyl-L-homoserine => L-Cystathionine. O-Succinyl-L-homoserine + L-Cysteine <=> L-Cystathionine + Succinate (R03260, EC 2.5.1.48). Catalysed by cystathionine gamma-synthase: EJ357_29310.
6. From the product of step 3: L-Homoserine => O-Phospho-L-homoserine. ATP + L-Homoserine <=> ADP + O-Phospho-L-homoserine (R01771, EC 2.7.1.39). Catalysed by homoserine kinase: EJ357_31515.
7. O-Phospho-L-homoserine => L-Cystathionine. Reaction R13363. No gene is listed for this step.
8. L-Cystathionine => L-Homocysteine. L-Cystathionine + H2O <=> L-Homocysteine + Ammonia + Pyruvate (R01286, EC 4.4.1.13). Catalysed by cysteine-S-conjugate beta-lyase: EJ357_02700.
9. L-Homocysteine => L-Methionine. 5-Methyltetrahydrofolate + L-Homocysteine <=> Tetrahydrofolate + L-Methionine (R00946, EC 2.1.1.13). Catalysed by 5-methyltetrahydrofolate--homocysteine methyltransferase: metH (EJ357_09235). Alternatively: 5-Methyltetrahydropteroyltri-L-glutamate + L-Homocysteine <=> Tetrahydropteroyltri-L-glutamate + L-Methionine (R04405, EC 2.1.1.14). Catalysed by 5-methyltetrahydropteroyltriglutamate--homocysteine methyltransferase: EJ357_38765.

Histidine biosynthesis, PRPP => histidine (module M00026, complete in this genome):
1. 5-Phospho-alpha-D-ribose 1-diphosphate => 1-(5-Phospho-D-ribosyl)-ATP. 1-(5-Phospho-D-ribosyl)-ATP + Diphosphate <=> ATP + 5-Phospho-alpha-D-ribose 1-diphosphate (R01071, EC 2.4.2.17). Catalysed by ATP phosphoribosyltransferase: EJ357_07975.
2. 1-(5-Phospho-D-ribosyl)-ATP => Phosphoribosyl-AMP. 1-(5-Phospho-D-ribosyl)-ATP + H2O <=> Phosphoribosyl-AMP + Diphosphate (R04035, EC 3.6.1.31). Catalysed by phosphoribosyl-ATP pyrophosphohydrolase: EJ357_07980.
3. Phosphoribosyl-AMP => 5-(5-Phospho-D-ribosylaminoformimino)-1-(5-phosphoribosyl)-imidazole-4-carboxamide. Phosphoribosyl-AMP + H2O <=> 5-(5-Phospho-D-ribosylaminoformimino)-1-(5-phosphoribosyl)-imidazole-4-carboxamide (R04037, EC 3.5.4.19). Catalysed by phosphoribosyl-AMP cyclohydrolase: hisI (EJ357_12020).
4. 5-(5-Phospho-D-ribosylaminoformimino)-1-(5-phosphoribosyl)-imidazole-4-carboxamide <=> N-(5'-Phospho-D-1'-ribulosylformimino)-5-amino-1-(5''-phospho-D-ribosyl)-4-imidazolecarboxamide (R04640, EC 5.3.1.16). Catalysed by phosphoribosyl isomerase A: priA (EJ357_12050).
5. N-(5'-Phospho-D-1'-ribulosylformimino)-5-amino-1-(5''-phospho-D-ribosyl)-4-imidazolecarboxamide => D-erythro-1-(Imidazol-4-yl)glycerol 3-phosphate. N-(5'-Phospho-D-1'-ribulosylformimino)-5-amino-1-(5''-phospho-D-ribosyl)-4-imidazolecarboxamide + L-Glutamine <=> D-erythro-1-(Imidazol-4-yl)glycerol 3-phosphate + 1-(5'-Phosphoribosyl)-5-amino-4-imidazolecarboxamide + L-Glutamate (R04558, EC 4.3.2.10). Catalysed by imidazole glycerol-phosphate synthase subunit HisF: hisF (EJ357_12040); imidazole glycerol-phosphate synthase subunit HisH: hisH (EJ357_12055).
6. D-erythro-1-(Imidazol-4-yl)glycerol 3-phosphate => 3-(Imidazol-4-yl)-2-oxopropyl phosphate. D-erythro-1-(Imidazol-4-yl)glycerol 3-phosphate <=> 3-(Imidazol-4-yl)-2-oxopropyl phosphate + H2O (R03457, EC 4.2.1.19). Catalysed by imidazoleglycerol-phosphate dehydratase: hisB (EJ357_12060).
7. 3-(Imidazol-4-yl)-2-oxopropyl phosphate => L-Histidinol phosphate. L-Histidinol phosphate + 2-Oxoglutarate <=> 3-(Imidazol-4-yl)-2-oxopropyl phosphate + L-Glutamate (R03243, EC 2.6.1.9). Catalysed by histidinol-phosphate aminotransferase: EJ357_10650, EJ357_12065, hisC (EJ357_23005).
8. L-Histidinol phosphate => L-Histidinol. L-Histidinol phosphate + H2O <=> L-Histidinol + Orthophosphate (R03013, EC 3.1.3.15). Catalysed by histidinol-phosphatase: hisN (EJ357_30740).
9. L-Histidinol => L-Histidinal. L-Histidinol + NAD+ <=> L-Histidinal + NADH + H+ (R03012, EC 1.1.1.23). Catalysed by histidinol dehydrogenase: hisD (EJ357_12070).
10. L-Histidinal => L-Histidine. L-Histidinal + H2O + NAD+ <=> L-Histidine + NADH + H+ (R01163, EC 1.1.1.23). Catalysed by histidinol dehydrogenase: hisD.

Ornithine biosynthesis, glutamate => ornithine (module M00028, complete in this genome):
1. L-Glutamate => N-Acetyl-L-glutamate. Acetyl-CoA + L-Glutamate <=> CoA + N-Acetyl-L-glutamate (R00259, EC 2.3.1.1). Catalysed by amino-acid N-acetyltransferase: EJ357_26205; glutamate N-acetyltransferase / amino-acid N-acetyltransferase: argJ (EJ357_08750); N-acetylglutamate synthase: EJ357_30300.
2. N-Acetyl-L-glutamate => N-Acetyl-L-glutamate 5-phosphate. ATP + N-Acetyl-L-glutamate <=> ADP + N-Acetyl-L-glutamate 5-phosphate (R02649, EC 2.7.2.8). Catalysed by acetylglutamate kinase: argB (EJ357_08745).
3. N-Acetyl-L-glutamate 5-phosphate => N-Acetyl-L-glutamate 5-semialdehyde. N-Acetyl-L-glutamate 5-semialdehyde + Orthophosphate + NADP+ <=> N-Acetyl-L-glutamate 5-phosphate + NADPH + H+ (R03443, EC 1.2.1.38). Catalysed by N-acetyl-gamma-glutamyl-phosphate reductase: EJ357_08755.
4. N-Acetyl-L-glutamate 5-semialdehyde => N-Acetylornithine. N-Acetylornithine + 2-Oxoglutarate <=> N-Acetyl-L-glutamate 5-semialdehyde + L-Glutamate (R02283, EC 2.6.1.11). Catalysed by acetylornithine/N-succinyldiaminopimelate aminotransferase: EJ357_08740.
5. N-Acetylornithine => L-Ornithine. N-Acetylornithine + H2O <=> Acetate + L-Ornithine (R00669, EC 3.5.1.16). Catalysed by acetylornithine deacetylase: EJ357_26660. Alternatively: N-Acetylornithine + L-Glutamate <=> L-Ornithine + N-Acetyl-L-glutamate (R02282, EC 2.3.1.35). Catalysed by glutamate N-acetyltransferase / amino-acid N-acetyltransferase: argJ.

Glycolysis, core module involving three-carbon compounds (module M00002, complete in this genome):
1. Glycerone phosphate <=> D-Glyceraldehyde 3-phosphate. D-Glyceraldehyde 3-phosphate <=> Glycerone phosphate (R01015, EC 5.3.1.1). Catalysed by triosephosphate isomerase (TIM): EJ357_11265.
2. D-Glyceraldehyde 3-phosphate <=> 3-Phospho-D-glyceroyl phosphate. D-Glyceraldehyde 3-phosphate + Orthophosphate + NAD+ <=> 3-Phospho-D-glyceroyl phosphate + NADH + H+ (R01061, EC 1.2.1.12). Catalysed by glyceraldehyde 3-phosphate dehydrogenase (phosphorylating): gap (EJ357_01760), gap (EJ357_11275), EJ357_42910, gap (EJ357_43585).
3. 3-Phospho-D-glyceroyl phosphate <=> 3-Phospho-D-glycerate. ATP + 3-Phospho-D-glycerate <=> ADP + 3-Phospho-D-glyceroyl phosphate (R01512, EC 2.7.2.3). Catalysed by phosphoglycerate kinase: EJ357_11270.
4. 3-Phospho-D-glycerate <=> 2-Phospho-D-glycerate. 2-Phospho-D-glycerate <=> 3-Phospho-D-glycerate (R01518, EC 5.4.2.11). Catalysed by 2,3-bisphosphoglycerate-dependent phosphoglycerate mutase: EJ357_21000.
5. 2-Phospho-D-glycerate <=> Phosphoenolpyruvate. 2-Phospho-D-glycerate <=> Phosphoenolpyruvate + H2O (R00658, EC 4.2.1.11). Catalysed by enolase 1/2/3: EJ357_18685.
6. Phosphoenolpyruvate => Pyruvate. ATP + Pyruvate <=> ADP + Phosphoenolpyruvate (R00200, EC 2.7.1.40). Catalysed by pyruvate kinase: pyk (EJ357_11780), pyk (EJ357_31910).

Pentose phosphate pathway, non-oxidative phase, fructose-6P => ribose-5P (module M00007, complete in this genome):
1. D-Fructose 6-phosphate + D-Glyceraldehyde 3-phosphate <=> D-Erythrose 4-phosphate + D-Xylulose 5-phosphate (R01067, EC 2.2.1.1). Catalysed by transketolase: EJ357_11175, EJ357_38890, EJ357_39805.
2. D-Erythrose 4-phosphate + D-Fructose 6-phosphate <=> Sedoheptulose 7-phosphate + D-Glyceraldehyde 3-phosphate. Sedoheptulose 7-phosphate + D-Glyceraldehyde 3-phosphate <=> D-Erythrose 4-phosphate + D-Fructose 6-phosphate (R08575, EC 2.2.1.2). Catalysed by transaldolase: tal (EJ357_11180), tal (EJ357_39800).
3. Sedoheptulose 7-phosphate + D-Glyceraldehyde 3-phosphate <=> D-Ribose 5-phosphate + D-Xylulose 5-phosphate (R01641, EC 2.2.1.1). Catalysed by transketolase: EJ357_11175, EJ357_38890, EJ357_39805.
4. D-Xylulose 5-phosphate <=> D-Ribulose 5-phosphate. D-Ribulose 5-phosphate <=> D-Xylulose 5-phosphate (R01529, EC 5.1.3.1). Catalysed by ribulose-phosphate 3-epimerase: rpe (EJ357_08130).
5. D-Ribulose 5-phosphate <=> D-Ribose 5-phosphate. D-Ribose 5-phosphate <=> D-Ribulose 5-phosphate (R01056, EC 5.3.1.6). Catalysed by ribose 5-phosphate isomerase B: EJ357_15745, EJ357_41880.

Serine biosynthesis, glycerate-3P => serine (module M00020, complete in this genome):
1. 3-Phospho-D-glycerate <=> 3-Phosphonooxypyruvate. 3-Phospho-D-glycerate + NAD+ <=> 3-Phosphonooxypyruvate + NADH + H+ (R01513, EC 1.1.1.95). Catalysed by D-3-phosphoglycerate dehydrogenase / 2-oxoglutarate reductase: EJ357_15865, EJ357_32470.
2. 3-Phosphonooxypyruvate <=> O-Phospho-L-serine. O-Phospho-L-serine + 2-Oxoglutarate <=> 3-Phosphonooxypyruvate + L-Glutamate (R04173, EC 2.6.1.52). Catalysed by phosphoserine aminotransferase: serC (EJ357_20275).
3. O-Phospho-L-serine => L-Serine. O-Phospho-L-serine + H2O <=> L-Serine + Orthophosphate (R00582, EC 3.1.3.3). Catalysed by phosphoserine phosphatase: serB (EJ357_10330), EJ357_23085.

Citrate cycle, first carbon oxidation, oxaloacetate => 2-oxoglutarate (module M00010, complete in this genome):
1. Oxaloacetate + Acetyl-CoA => Citrate. Citrate + CoA <=> Acetyl-CoA + H2O + Oxaloacetate (R00351, EC 2.3.3.1). Catalysed by citrate synthase: EJ357_16515, EJ357_20205, EJ357_34350, EJ357_34355.
2. Citrate => Isocitrate. Citrate <=> cis-Aconitate + H2O (R01325, EC 4.2.1.3). Catalysed by aconitate hydratase A / 2-methylisocitrate dehydratase: acnA (EJ357_35510). Then: Isocitrate <=> cis-Aconitate + H2O (R01900, EC 4.2.1.3). Catalysed by aconitate hydratase A / 2-methylisocitrate dehydratase: acnA. Alternatively: Citrate <=> Isocitrate (R01324, EC 4.2.1.3). Catalysed by aconitate hydratase A / 2-methylisocitrate dehydratase: acnA.
3. Isocitrate => 2-Oxoglutarate. Isocitrate + NADP+ <=> Oxalosuccinate + NADPH + H+ (R01899, EC 1.1.1.42). Catalysed by isocitrate dehydrogenase: EJ357_05040. Then: Oxalosuccinate <=> 2-Oxoglutarate + CO2 (R00268, EC 1.1.1.42). Catalysed by isocitrate dehydrogenase: EJ357_05040. Alternatively: Isocitrate + NADP+ <=> 2-Oxoglutarate + CO2 + NADPH + H+ (R00267, EC 1.1.1.42). Catalysed by isocitrate dehydrogenase: EJ357_05040.

Proline biosynthesis, glutamate => proline (module M00015, complete in this genome):
1. L-Glutamate => L-Glutamyl 5-phosphate. ATP + L-Glutamate <=> ADP + L-Glutamyl 5-phosphate (R00239, EC 2.7.2.11). Catalysed by glutamate 5-kinase: EJ357_15510.
2. L-Glutamyl 5-phosphate => L-Glutamate 5-semialdehyde. L-Glutamate 5-semialdehyde + Orthophosphate + NADP+ <=> L-Glutamyl 5-phosphate + NADPH + H+ (R03313, EC 1.2.1.41). Catalysed by glutamate-5-semialdehyde dehydrogenase: EJ357_15500.
3. L-Glutamate 5-semialdehyde => (S)-1-Pyrroline-5-carboxylate. L-Glutamate 5-semialdehyde <=> (S)-1-Pyrroline-5-carboxylate + H2O (R03314). Non-enzymatic.
4. (S)-1-Pyrroline-5-carboxylate => L-Proline. L-Proline + NADP+ <=> (S)-1-Pyrroline-5-carboxylate + NADPH + H+ (R01251, EC 1.5.1.2). Catalysed by pyrroline-5-carboxylate reductase: proC (EJ357_26380).

Arginine biosynthesis, ornithine => arginine (module M00844, complete in this genome):
1. Carbamoyl phosphate + L-Ornithine => L-Citrulline. Carbamoyl phosphate + L-Ornithine <=> Orthophosphate + L-Citrulline (R01398, EC 2.1.3.3). Catalysed by ornithine carbamoyltransferase: argF (EJ357_35035).
2. L-Citrulline + L-Aspartate => N-(L-Arginino)succinate. ATP + L-Citrulline + L-Aspartate <=> AMP + Diphosphate + N-(L-Arginino)succinate (R01954, EC 6.3.4.5). Catalysed by argininosuccinate synthase: EJ357_35505.
3. N-(L-Arginino)succinate => L-Arginine + Fumarate. N-(L-Arginino)succinate <=> Fumarate + L-Arginine (R01086, EC 4.3.2.1). Catalysed by argininosuccinate lyase: argH (EJ357_01030), argH (EJ357_08700).

Cysteine biosynthesis, homocysteine + serine => cysteine (module M00338, complete in this genome):
1. L-Serine + L-Homocysteine => L-Cystathionine. L-Serine + L-Homocysteine <=> L-Cystathionine + H2O (R01290, EC 4.2.1.22). Catalysed by cystathionine beta-synthase: EJ357_18590.
2. L-Cystathionine => L-Cysteine. L-Cystathionine + H2O <=> L-Cysteine + Ammonia + 2-Oxobutanoate (R01001, EC 4.4.1.1). Catalysed by cystathionine gamma-lyase: EJ357_23065.

Shikimate pathway, phosphoenolpyruvate + erythrose-4P => chorismate (module M00022, partly present):
1. Phosphoenolpyruvate + D-Erythrose 4-phosphate => 2-Dehydro-3-deoxy-D-arabino-heptonate 7-phosphate. Phosphoenolpyruvate + D-Erythrose 4-phosphate + H2O <=> 2-Dehydro-3-deoxy-D-arabino-heptonate 7-phosphate + Orthophosphate (R01826, EC 2.5.1.54). Catalysed by 3-deoxy-7-phosphoheptulonate synthase: EJ357_12410.
2. 2-Dehydro-3-deoxy-D-arabino-heptonate 7-phosphate => 3-Dehydroquinate. 2-Dehydro-3-deoxy-D-arabino-heptonate 7-phosphate <=> 3-Dehydroquinate + Orthophosphate (R03083, EC 4.2.3.4). Catalysed by 3-dehydroquinate synthase: EJ357_08250.
3. 3-Dehydroquinate => 3-Dehydroshikimate. 3-Dehydroquinate <=> 3-Dehydroshikimate + H2O (R03084, EC 4.2.1.10). Catalysed by 3-dehydroquinate dehydratase II: aroQ (EJ357_11350).
4. 3-Dehydroshikimate => Shikimate. Reaction R02413. No gene is listed for this step.
5. Shikimate => Shikimate 3-phosphate. ATP + Shikimate <=> ADP + Shikimate 3-phosphate (R02412, EC 2.7.1.71). Catalysed by shikimate kinase: EJ357_08255.
6. Shikimate 3-phosphate => 5-O-(1-Carboxyvinyl)-3-phosphoshikimate. Phosphoenolpyruvate + Shikimate 3-phosphate <=> Orthophosphate + 5-O-(1-Carboxyvinyl)-3-phosphoshikimate (R03460, EC 2.5.1.19). Catalysed by 3-phosphoshikimate 1-carboxyvinyltransferase: aroA (EJ357_16640), aroA (EJ357_30765).
7. 5-O-(1-Carboxyvinyl)-3-phosphoshikimate => Chorismate. 5-O-(1-Carboxyvinyl)-3-phosphoshikimate <=> Chorismate + Orthophosphate (R01714, EC 4.2.3.5). Catalysed by chorismate synthase: aroC (EJ357_08260).

Tryptophan biosynthesis, chorismate => tryptophan (module M00023, partly present):
1. Chorismate => Anthranilate. Chorismate + Ammonia <=> Anthranilate + Pyruvate + H2O (R00985, EC 4.1.3.27). Catalysed by anthranilate synthase component I: EJ357_12015. Alternatively: Chorismate + L-Glutamine <=> Anthranilate + Pyruvate + L-Glutamate (R00986, EC 4.1.3.27). Catalysed by anthranilate synthase component I: EJ357_12015.
2. Anthranilate => N-(5-Phospho-D-ribosyl)anthranilate. N-(5-Phospho-D-ribosyl)anthranilate + Diphosphate <=> Anthranilate + 5-Phospho-alpha-D-ribose 1-diphosphate (R01073, EC 2.4.2.18). Catalysed by anthranilate phosphoribosyltransferase: trpD (EJ357_12600).
3. N-(5-Phospho-D-ribosyl)anthranilate <=> 1-(2-Carboxyphenylamino)-1-deoxy-D-ribulose 5-phosphate (R03509, EC 5.3.1.24). Catalysed by phosphoribosyl isomerase A: priA.
4. 1-(2-Carboxyphenylamino)-1-deoxy-D-ribulose 5-phosphate => Indoleglycerol phosphate. 1-(2-Carboxyphenylamino)-1-deoxy-D-ribulose 5-phosphate <=> Indoleglycerol phosphate + CO2 + H2O (R03508, EC 4.1.1.48). Catalysed by indole-3-glycerol phosphate synthase: trpC (EJ357_11995), trpC (EJ357_45990).
5. Indoleglycerol phosphate => L-Tryptophan. L-Serine + Indoleglycerol phosphate <=> L-Tryptophan + D-Glyceraldehyde 3-phosphate + H2O (R02722, EC 4.2.1.20). Catalysed by tryptophan synthase alpha chain: EJ357_11980; tryptophan synthase beta chain: trpB (EJ357_11985).

Phenylalanine biosynthesis, chorismate => phenylpyruvate => phenylalanine (module M00024, partly present):
1. Chorismate <=> Prephenate (R01715, EC 5.4.99.5). Catalysed by chorismate mutase: EJ357_11815; chorismate mutase: EJ357_28220; chorismate mutase: aroH (EJ357_10050).
2. Prephenate => Phenylpyruvate. Prephenate <=> Phenylpyruvate + H2O + CO2 (R01373, EC 4.2.1.51). Catalysed by prephenate dehydratase: pheA (EJ357_22905).
3. Phenylpyruvate => L-Phenylalanine. L-Phenylalanine + 2-Oxoglutarate <=> Phenylpyruvate + L-Glutamate (R00694, EC 2.6.1.1, 2.6.1.9). Catalysed by aspartate aminotransferase: EJ357_27525; histidinol-phosphate aminotransferase: EJ357_10650, EJ357_12065, hisC.

Tyrosine biosynthesis, chorismate => HPP => tyrosine (module M00025, partly present):
1. Chorismate => Prephenate. Reaction R01715 (EJ357_11815, EJ357_28220, aroH), as in step 1 of module M00024.
2. Prephenate => 3-(4-Hydroxyphenyl)pyruvate. Prephenate + NAD+ <=> 3-(4-Hydroxyphenyl)pyruvate + CO2 + NADH + H+ (R01728, EC 1.3.1.12). Catalysed by prephenate dehydrogenase: EJ357_01670, EJ357_10045.
3. 3-(4-Hydroxyphenyl)pyruvate => L-Tyrosine. L-Tyrosine + 2-Oxoglutarate <=> 3-(4-Hydroxyphenyl)pyruvate + L-Glutamate (R00734, EC 2.6.1.1, 2.6.1.9). Catalysed by aspartate aminotransferase: EJ357_27525; histidinol-phosphate aminotransferase: EJ357_10650, EJ357_12065, hisC.

Isoleucine biosynthesis, pyruvate => 2-oxobutanoate (module M00535, partly present):
1. Pyruvate => (R)-2-Methylmalate. Reaction R07399. No gene is listed for this step.
2. (R)-2-Methylmalate => 2-Methylmaleate. (R)-2-Methylmalate <=> 2-Methylmaleate + H2O (R03896, EC 4.2.1.35). Catalysed by 3-isopropylmalate/(R)-2-methylmalate dehydratase large subunit: leuC (EJ357_32795); 3-isopropylmalate/(R)-2-methylmalate dehydratase small subunit: leuD (EJ357_32800).
3. 2-Methylmaleate => D-erythro-3-Methylmalate. 2-Methylmaleate + H2O <=> D-erythro-3-Methylmalate (R03898, EC 4.2.1.35). Catalysed by 3-isopropylmalate/(R)-2-methylmalate dehydratase large subunit: leuC; 3-isopropylmalate/(R)-2-methylmalate dehydratase small subunit: leuD.
4. D-erythro-3-Methylmalate => 2-Oxobutanoate. 2-Oxobutanoate + CO2 + NADH + H+ <=> D-erythro-3-Methylmalate + NAD+ (R00994, EC 1.1.1.85). Catalysed by 3-isopropylmalate dehydrogenase: EJ357_32540.

Formaldehyde assimilation, ribulose monophosphate pathway (module M00345, partly present):
1. D-Ribulose 5-phosphate + Formaldehyde <=> D-arabino-Hex-3-ulose 6-phosphate. Reaction R05338. No gene is listed for this step.
2. D-arabino-Hex-3-ulose 6-phosphate <=> D-Fructose 6-phosphate. Reaction R05339. No gene is listed for this step.
3. D-Fructose 6-phosphate <=> D-Fructose 1,6-bisphosphate. ATP + D-Fructose 6-phosphate <=> ADP + D-Fructose 1,6-bisphosphate (R00756, EC 2.7.1.11). Catalysed by ATP-dependent phosphofructokinase / diphosphate-dependent phosphofructokinase: EJ357_06580, EJ357_12430, EJ357_31925, EJ357_43535.
4. D-Fructose 1,6-bisphosphate <=> D-Glyceraldehyde 3-phosphate. D-Fructose 1,6-bisphosphate <=> Glycerone phosphate + D-Glyceraldehyde 3-phosphate (R01068, EC 4.1.2.13). Catalysed by fructose-bisphosphate aldolase, class II: EJ357_25280, EJ357_41850; fructose-bisphosphate aldolase, class I: EJ357_43520.

Further reactions:
  N-Acetyl-L-citrulline => L-Citrulline. N-Acetyl-L-citrulline + H2O <=> Acetate + L-Citrulline (R09107, EC 3.5.1.16). Catalysed by acetylornithine deacetylase: EJ357_26660.
  L-Threonine => 2-Oxobutanoate. L-Threonine <=> 2-Oxobutanoate + Ammonia (R00996, EC 4.3.1.19). Catalysed by threonine dehydratase: EJ357_29325, EJ357_44525, EJ357_46235.
  L-Methionine => S-Adenosyl-L-methionine. Orthophosphate + Diphosphate + S-Adenosyl-L-methionine <=> ATP + L-Methionine + H2O (R00177, EC 2.5.1.6). Catalysed by S-adenosylmethionine synthetase: EJ357_08160.
  L-Arginine => L-Ornithine + Urea. L-Arginine + H2O <=> L-Ornithine + Urea (R00551, EC 3.5.3.1). Catalysed by arginase: EJ357_38865, EJ357_45130.
  O-Phospho-L-homoserine => L-Threonine. O-Phospho-L-homoserine + H2O <=> L-Threonine + Orthophosphate (R01466, EC 4.2.3.1). Catalysed by threonine synthase: EJ357_20685, EJ357_31510.
  L-Arogenate => L-Phenylalanine. L-Arogenate <=> L-Phenylalanine + H2O + CO2 (R00691, EC 4.2.1.51). Catalysed by prephenate dehydratase: pheA.
  D-Ribose 5-phosphate => 5-Phospho-alpha-D-ribose 1-diphosphate. ATP + D-Ribose 5-phosphate <=> AMP + 5-Phospho-alpha-D-ribose 1-diphosphate (R01049, EC 2.7.6.1). Catalysed by ribose-phosphate pyrophosphokinase: EJ357_03425, EJ357_18855.
  N6-(L-1,3-Dicarboxypropyl)-L-lysine => L-Lysine. N6-(L-1,3-Dicarboxypropyl)-L-lysine + NAD+ + H2O <=> L-Lysine + 2-Oxoglutarate + NADH + H+ (R00715, EC 1.5.1.7). Catalysed by saccharopine dehydrogenase (NAD+, L-lysine forming): EJ357_39670.
  L-Aspartate 4-semialdehyde => L-2,4-Diaminobutanoate. L-Glutamate + L-Aspartate 4-semialdehyde <=> 2-Oxoglutarate + L-2,4-Diaminobutanoate (R06977, EC 2.6.1.76). Catalysed by diaminobutyrate-2-oxoglutarate transaminase: ectB (EJ357_10695), EJ357_34185.
  Pyruvate => Oxaloacetate. ATP + Pyruvate + HCO3- <=> ADP + Orthophosphate + Oxaloacetate (R00344, EC 6.4.1.1). Catalysed by pyruvate carboxylase: EJ357_42750.
  3-Methyl-2-oxobutanoic acid => alpha-Isopropylmalate. alpha-Isopropylmalate + CoA <=> Acetyl-CoA + 3-Methyl-2-oxobutanoic acid + H2O (R01213, EC 2.3.3.13). Catalysed by 2-isopropylmalate synthase: leuA (EJ357_15145), EJ357_32600.
  alpha-Isopropylmalate => (2R,3S)-3-Isopropylmalate. (2R,3S)-3-Isopropylmalate <=> alpha-Isopropylmalate (R10170, EC 4.2.1.33). Catalysed by 3-isopropylmalate/(R)-2-methylmalate dehydratase large subunit: leuC; 3-isopropylmalate/(R)-2-methylmalate dehydratase small subunit: leuD.
  (2R,3S)-3-Isopropylmalate => 4-Methyl-2-oxopentanoate. (2R,3S)-3-Isopropylmalate + NAD+ <=> 4-Methyl-2-oxopentanoate + CO2 + NADH + H+ (R10052, EC 1.1.1.85). Catalysed by 3-isopropylmalate dehydrogenase: EJ357_32540.
  L-Aspartate <=> Oxaloacetate. L-Aspartate + 2-Oxoglutarate <=> Oxaloacetate + L-Glutamate (R00355, EC 2.6.1.1). Catalysed by aspartate aminotransferase: EJ357_27525.
  L-Aspartate => L-Asparagine. ATP + L-Aspartate + L-Glutamine + H2O <=> AMP + Diphosphate + L-Asparagine + L-Glutamate (R00578, EC 6.3.5.4). Catalysed by asparagine synthase (glutamine-hydrolysing): EJ357_00250, asnB (EJ357_05740), EJ357_15610, asnB (EJ357_37130), EJ357_37175, EJ357_47680.
  L-Glutamate => L-Glutamine. ATP + L-Glutamate + Ammonia <=> ADP + Orthophosphate + L-Glutamine (R00253, EC 6.3.1.2). Catalysed by glutamine synthetase: EJ357_08930, glnA (EJ357_12920), EJ357_12975, glnA (EJ357_13110), EJ357_37700, EJ357_40795.
  L-Glutamine => L-Glutamate. 2 L-Glutamate + NADP+ <=> L-Glutamine + 2-Oxoglutarate + NADPH + H+ (R00114, EC 1.4.1.13). Catalysed by glutamate synthase (NADPH) large chain: EJ357_11925; glutamate synthase (NADPH) small chain: EJ357_11460, EJ357_11920.
  L-Threonine <=> Glycine. L-Threonine <=> Glycine + Acetaldehyde (R00751, EC 4.1.2.48). Catalysed by threonine aldolase: EJ357_05265.
  Glycine <=> L-Serine. 5,10-Methylenetetrahydrofolate + Glycine + H2O <=> Tetrahydrofolate + L-Serine (R00945, EC 2.1.2.1). Catalysed by glycine hydroxymethyltransferase: EJ357_07045, EJ357_28600, EJ357_31560, EJ357_32230.
  L-Serine => Pyruvate. L-Serine <=> Pyruvate + Ammonia (R00220, EC 4.3.1.17, 4.3.1.19). Catalysed by L-serine dehydratase: EJ357_07040, EJ357_32225; threonine dehydratase: EJ357_29325, EJ357_44525, EJ357_46235.
  2-Oxoglutarate <=> L-Glutamate. L-Alanine + 2-Oxoglutarate <=> Pyruvate + L-Glutamate (R00258, EC 2.6.1.2). Catalysed by alanine-synthesizing transaminase: EJ357_29450, EJ357_37595.
  (S)-1-Pyrroline-5-carboxylate => L-Proline. L-Proline + NAD+ <=> (S)-1-Pyrroline-5-carboxylate + NADH + H+ (R01248, EC 1.5.1.2). Catalysed by pyrroline-5-carboxylate reductase: proC.
  L-Histidinol => L-Histidine. L-Histidinol + 2 NAD+ + H2O <=> L-Histidine + 2 NADH + 2 H+ (R01158, EC 1.1.1.23). Catalysed by histidinol dehydrogenase: hisD.
  L-Leucine <=> 4-Methyl-2-oxopentanoate. L-Leucine + 2-Oxoglutarate <=> 4-Methyl-2-oxopentanoate + L-Glutamate (R01090, EC 2.6.1.42). Catalysed by branched-chain amino acid aminotransferase: EJ357_08530, EJ357_32545.

Modules complete in this genome:
  Valine/isoleucine biosynthesis, pyruvate => valine / 2-oxobutanoate => isoleucine (M00019)
  Serine biosynthesis, glycerate-3P => serine (M00020)
  Histidine biosynthesis, PRPP => histidine (M00026)
  Ornithine biosynthesis, glutamate => ornithine (M00028)
  Ectoine biosynthesis, aspartate => ectoine (M00033)
  Cysteine biosynthesis, homocysteine + serine => cysteine (M00338)
  Citrate cycle, first carbon oxidation, oxaloacetate => 2-oxoglutarate (M00010)
  Glycolysis, core module involving three-carbon compounds (M00002)
  PRPP biosynthesis, ribose-5P => PRPP (M00005)
  Pentose phosphate pathway, non-oxidative phase, fructose-6P => ribose-5P (M00007)
  Proline biosynthesis, glutamate => proline (M00015)
  Lysine biosynthesis, succinyl-DAP pathway, aspartate => lysine (M00016)
  Methionine biosynthesis, aspartate => homoserine => methionine (M00017)
  Threonine biosynthesis, aspartate => homoserine => threonine (M00018)
  Isoleucine biosynthesis, threonine => 2-oxobutanoate => isoleucine (M00570)
  Leucine biosynthesis, 2-oxoisovalerate => 2-oxoisocaproate (M00432)
  Arginine biosynthesis, ornithine => arginine (M00844)
